lane122s000519_bin.1.s (franciscozorrilla/soil_auxo): Glycine and Serine Metabolism
Organism: an organism or community that the file does not name
11 reactions and 14 genes.
The model file names no subsystems; reactions are grouped by the subsystem or pathway that their identifiers have in BiGG, VMH, KEGG or MetaCyc, so a group may be only a fragment of its pathway.

1. Glycerate kinase, EC 2.7.1.165, 2.7.1.31
   ATP + (R)-Glycerate => D-Glycerate 2-phosphate + ADP + H+  (cytosol)
   Genes: NODE_63_length_11675_cov_4_940766_7

2. Phosphoglycerate dehydrogenase, EC 1.1.1.95
   3-Phospho-D-glycerate + NAD+ => 3-Phosphohydroxypyruvate + H+ + NADH  (cytosol)
   Genes: NODE_24_length_61802_cov_7_942859_51 or NODE_30_length_44833_cov_6_359125_15

3. Phosphoserine transaminase, EC 2.6.1.52
   3-Phosphohydroxypyruvate + L-Glutamate => 2-Oxoglutarate + O-Phospho-L-serine  (cytosol)
   Genes: NODE_3_length_159787_cov_11_212385_82

4. Phosphoserine phosphatase (L-serine), EC 3.1.3.3
   H2O + O-Phospho-L-serine => Phosphate + L-Serine  (cytosol)
   Genes: NODE_36_length_35223_cov_11_424629_4

5. Glycine hydroxymethyltransferase, reversible, EC 2.1.2.1
   L-Serine + 5,6,7,8-Tetrahydrofolate <=> Glycine + H2O + 5,10-Methylenetetrahydrofolate  (cytosol)
   Genes: NODE_8_length_121355_cov_13_225127_19

6. Glycine C-acetyltransferase, EC 2.3.1.29, 2.3.1.37
   Acetyl-CoA + Glycine <=> L-2-Amino-3-oxobutanoate + CoA  (cytosol)
   Genes: NODE_27_length_47380_cov_12_127349_11

7. L-serine dehydrogenase, EC 1.1.1.276
   NADP+ + L-Serine <=> 2-Aminomalonate semialdehyde + H+ + NADPH  (cytosol)
   Genes: NODE_18_length_76283_cov_9_724261_24

8. L-serine deaminase, EC 4.3.1.15, 4.3.1.17, 4.3.1.19
   L-Serine => Ammonium + Pyruvate  (cytosol)
   Genes: NODE_5_length_140338_cov_10_367515_42 and NODE_5_length_140338_cov_10_367515_43

9. Sarcosine oxidase, EC 1.5.3.1
   H2O + O2 + Sarcosine => Formaldehyde + Glycine + Hydrogen peroxide  (cytosol)
   Genes: NODE_29_length_46584_cov_7_705227_42 or NODE_66_length_9808_cov_7_297708_3

10. D-serine deaminase, EC 4.3.1.18
   D-Serine => Ammonium + Pyruvate  (cytosol)
   Genes: NODE_44_length_21813_cov_5_545271_6

11. L-threonine dehydrogenase, EC 1.1.1.103
   NAD+ + L-Threonine => L-2-Amino-3-oxobutanoate + H+ + NADH  (cytosol)
   Genes: NODE_15_length_79013_cov_10_037005_10

Genes: NODE_8_length_121355_cov_13_225127_19, NODE_27_length_47380_cov_12_127349_11, NODE_63_length_11675_cov_4_940766_7, NODE_18_length_76283_cov_9_724261_24, NODE_24_length_61802_cov_7_942859_51, NODE_30_length_44833_cov_6_359125_15, NODE_3_length_159787_cov_11_212385_82, NODE_36_length_35223_cov_11_424629_4, NODE_29_length_46584_cov_7_705227_42, NODE_66_length_9808_cov_7_297708_3, NODE_44_length_21813_cov_5_545271_6, NODE_5_length_140338_cov_10_367515_42, NODE_5_length_140338_cov_10_367515_43, NODE_15_length_79013_cov_10_037005_10